A KEGG organism pathway
Organism: Halomonas sp. R57-5 (Prokaryotes > Bacteria > other Gammaproteobacteria > Halomonas)
Genes are placed on KEGG's reference pathway by orthology. The organism may not use every step.

[Reaction sequence 1]
1) ADP => dADP. dADP + Thioredoxin disulfide + H2O <=> Thioredoxin + ADP (R02017, EC 1.17.4.1). Catalysed by ribonucleoside-diphosphate reductase alpha chain: HALO2873, HALO4428; ribonucleoside-diphosphate reductase beta chain: HALO2872.
2) dADP <=> dATP. ATP + dADP <=> ADP + dATP (R01137, EC 2.7.4.6). Catalysed by nucleoside-diphosphate kinase: HALO3937.
3) New starting compound: GDP => dGDP. dGDP + Thioredoxin disulfide + H2O <=> GDP + Thioredoxin (R02019, EC 1.17.4.1). Catalysed by ribonucleoside-diphosphate reductase alpha chain: HALO2873, HALO4428; ribonucleoside-diphosphate reductase beta chain: HALO2872.
4) dGDP <=> dGTP. ATP + dGDP <=> ADP + dGTP (R01857, EC 2.7.4.6). Catalysed by nucleoside-diphosphate kinase: HALO3937.
5) New starting compound: CDP => dCDP. dCDP + Thioredoxin disulfide + H2O <=> Thioredoxin + CDP (R02024, EC 1.17.4.1). Catalysed by ribonucleoside-diphosphate reductase alpha chain: HALO2873, HALO4428; ribonucleoside-diphosphate reductase beta chain: HALO2872.
6) dCDP <=> dCTP. ATP + dCDP <=> ADP + dCTP (R02326, EC 2.7.4.6). Catalysed by nucleoside-diphosphate kinase: HALO3937.
7) New starting compound: UDP <=> dUDP. dUDP + Thioredoxin disulfide + H2O <=> Thioredoxin + UDP (R02018, EC 1.17.4.1). Catalysed by ribonucleoside-diphosphate reductase alpha chain: HALO2873, HALO4428; ribonucleoside-diphosphate reductase beta chain: HALO2872.
8) dUDP <=> dUTP. ATP + dUDP <=> ADP + dUTP (R02331, EC 2.7.4.6). Catalysed by nucleoside-diphosphate kinase: HALO3937.

[Reaction sequence 2]
1) UDP <=> dUDP. Reaction R02018 (HALO2873, HALO4428, HALO2872), as in step 7 of reaction sequence 1.
2) dUDP <=> dUTP. Reaction R02331 (HALO3937), as in step 8 of reaction sequence 1.
3) dUTP => dUMP. dUTP + H2O <=> dUMP + Diphosphate (R02100, EC 3.6.1.23). Catalysed by dUTP diphosphatase: HALO4084.
4) dUMP => dTMP. dUMP + 5,10-Methylenetetrahydrofolate <=> Dihydrofolate + dTMP (R02101, EC 2.1.1.45). Catalysed by thymidylate synthase: HALO3222.
5) dTMP => dTDP. ATP + dTMP <=> ADP + dTDP (R02094, EC 2.7.4.9). Catalysed by dTMP kinase: HALO2888.
6) dTDP <=> dTTP. ATP + dTDP <=> ADP + dTTP (R02093, EC 2.7.4.6). Catalysed by nucleoside-diphosphate kinase: HALO3937.

[Reaction sequence 3]
1) IMP => Xanthosine 5'-phosphate. IMP + NAD+ + H2O <=> Xanthosine 5'-phosphate + NADH + H+ (R01130, EC 1.1.1.205). Catalysed by IMP dehydrogenase: HALO3797.
2) Xanthosine 5'-phosphate => GMP. ATP + Xanthosine 5'-phosphate + Ammonia <=> AMP + Diphosphate + GMP (R01230, EC 6.3.5.2). Catalysed by GMP synthase (glutamine-hydrolysing): HALO3590, HALO3796. Alternatively: ATP + Xanthosine 5'-phosphate + L-Glutamine + H2O <=> AMP + Diphosphate + GMP + L-Glutamate (R01231, EC 6.3.5.2). Catalysed by GMP synthase (glutamine-hydrolysing): HALO3590, HALO3796.
3) GMP <=> GDP. ATP + GMP <=> ADP + GDP (R00332, EC 2.7.4.8). Catalysed by guanylate kinase: HALO0024.
4) GDP <=> GTP. ATP + GDP <=> ADP + GTP (R00330, EC 2.7.4.6). Catalysed by nucleoside-diphosphate kinase: HALO3937.

[Reaction sequence 4]
1) UMP <=> UDP. ATP + UMP <=> ADP + UDP (R00158, EC 2.7.4.22). Catalysed by uridylate kinase: HALO4063.
2) UDP <=> UTP. ATP + UDP <=> ADP + UTP (R00156, EC 2.7.4.6). Catalysed by nucleoside-diphosphate kinase: HALO3937.
3) UTP => CTP. ATP + UTP + Ammonia <=> ADP + Orthophosphate + CTP (R00571, EC 6.3.4.2). Catalysed by CTP synthase: HALO3842. Alternatively: ATP + UTP + L-Glutamine + H2O <=> ADP + Orthophosphate + CTP + L-Glutamate (R00573, EC 6.3.4.2). Catalysed by CTP synthase: HALO3842.
4) CTP <=> CDP. ATP + CDP <=> ADP + CTP (R00570, EC 2.7.4.6). Catalysed by nucleoside-diphosphate kinase: HALO3937.

[Reaction sequence 5 (genes listed for only part of it)]
1) AMP => IMP. Reaction R00181. No gene is listed for this step.
2) IMP => Inosine. IMP + H2O <=> Inosine + Orthophosphate (R01126, EC 3.1.3.5, 3.1.3.-). Catalysed by 5'/3'-nucleotidase: HALO1267; GMP/IMP 5'-nucleotidase: HALO3261.
3) From the substrate of step 1: AMP => Adenosine. AMP + H2O <=> Adenosine + Orthophosphate (R00183, EC 3.1.3.5). Catalysed by 5'/3'-nucleotidase: HALO1267.
4) Adenosine => Inosine. Adenosine + H2O <=> Inosine + Ammonia (R01560, EC 3.5.4.4). Catalysed by purine-nucleoside/S-methyl-5'-thioadenosine phosphorylase / adenosine deaminase: HALO0958.
5) Inosine <=> Hypoxanthine. Inosine + Orthophosphate <=> Hypoxanthine + alpha-D-Ribose 1-phosphate (R01863, EC 2.4.2.1). Catalysed by purine-nucleoside phosphorylase: HALO3576; purine-nucleoside/S-methyl-5'-thioadenosine phosphorylase / adenosine deaminase: HALO0958.
6) Hypoxanthine => Xanthine. Hypoxanthine + NAD+ + H2O <=> Xanthine + NADH + H+ (R01768, EC 1.17.1.4). Catalysed by xanthine dehydrogenase YagR molybdenum-binding subunit: HALO0182; xanthine dehydrogenase YagS FAD-binding subunit: HALO0181; xanthine dehydrogenase small subunit: HALO2283; xanthine dehydrogenase large subunit: HALO2282; xanthine dehydrogenase YagT iron-sulfur-binding subunit: HALO0180.
7) Xanthine => Urate. Xanthine + NAD+ + H2O <=> Urate + NADH + H+ (R02103, EC 1.17.1.4). Catalysed by xanthine dehydrogenase YagR molybdenum-binding subunit: HALO0182; xanthine dehydrogenase YagS FAD-binding subunit: HALO0181; xanthine dehydrogenase small subunit: HALO2283; xanthine dehydrogenase large subunit: HALO2282; xanthine dehydrogenase YagT iron-sulfur-binding subunit: HALO0180.

[Reaction sequence 6]
1) IMP => N6-(1,2-Dicarboxyethyl)-AMP. GTP + IMP + L-Aspartate <=> GDP + Orthophosphate + N6-(1,2-Dicarboxyethyl)-AMP (R01135, EC 6.3.4.4). Catalysed by adenylosuccinate synthase: HALO2993.
2) N6-(1,2-Dicarboxyethyl)-AMP => AMP. N6-(1,2-Dicarboxyethyl)-AMP <=> Fumarate + AMP (R01083, EC 4.3.2.2). Catalysed by adenylosuccinate lyase: HALO3350.
3) AMP <=> ADP. ATP + AMP <=> 2 ADP (R00127, EC 2.7.4.3). Catalysed by adenylate kinase: HALO1079.
4) ADP <=> ATP. ATP + NDP <=> ADP + Nucleoside triphosphate (R00331, EC 2.7.4.6). Catalysed by nucleoside-diphosphate kinase: HALO3937.

[Reaction sequence 7]
1) GMP => Guanosine. GMP + H2O <=> Guanosine + Orthophosphate (R01227, EC 3.1.3.5, 3.1.3.-). Catalysed by 5'/3'-nucleotidase: HALO1267; GMP/IMP 5'-nucleotidase: HALO3261.
2) Guanosine <=> Guanine. Guanosine + Orthophosphate <=> Guanine + alpha-D-Ribose 1-phosphate (R02147, EC 2.4.2.1). Catalysed by purine-nucleoside phosphorylase: HALO3576; purine-nucleoside/S-methyl-5'-thioadenosine phosphorylase / adenosine deaminase: HALO0958.
3) Guanine => Xanthine. Guanine + H2O <=> Xanthine + Ammonia (R01676, EC 3.5.4.3). Catalysed by guanine deaminase: HALO2280.
4) Xanthine => Urate. Reaction R02103 (HALO0182, HALO0181, HALO2283, HALO2282, HALO0180), as in step 7 of reaction sequence 5.

[Further reactions]
* AMP => Adenine. AMP + H2O <=> Adenine + D-Ribose 5-phosphate (R00182, EC 3.2.2.4). Catalysed by pyrimidine/purine-5'-nucleotide nucleosidase: HALO2556.
* Adenine <=> AMP. AMP + Diphosphate <=> Adenine + 5-Phospho-alpha-D-ribose 1-diphosphate (R00190, EC 2.4.2.7). Catalysed by adenine phosphoribosyltransferase: HALO2235.
* Adenine => Hypoxanthine. Adenine + H2O <=> Hypoxanthine + Ammonia (R01244, EC 3.5.4.2). Catalysed by adenine deaminase: HALO2279.
* Hypoxanthine => IMP. IMP + Diphosphate <=> Hypoxanthine + 5-Phospho-alpha-D-ribose 1-diphosphate (R01132, EC 2.4.2.8). Catalysed by hypoxanthine phosphoribosyltransferase: HALO2250.
* dGTP => Deoxyguanosine. dGTP + H2O <=> Deoxyguanosine + Triphosphate (R01856, EC 3.1.5.1). Catalysed by dGTPase: HALO4174.
* dGMP => Deoxyguanosine. dGMP + H2O <=> Deoxyguanosine + Orthophosphate (R01968, EC 3.1.3.5). Catalysed by 5'/3'-nucleotidase: HALO1267.
* Deoxyguanosine <=> Guanine. Deoxyguanosine + Orthophosphate <=> Guanine + 2-Deoxy-D-ribose 1-phosphate (R01969, EC 2.4.2.1). Catalysed by purine-nucleoside phosphorylase: HALO3576.
* Guanine => GMP. GMP + Diphosphate <=> Guanine + 5-Phospho-alpha-D-ribose 1-diphosphate (R01229, EC 2.4.2.22, 2.4.2.8). Catalysed by hypoxanthine phosphoribosyltransferase: HALO2250; xanthine phosphoribosyltransferase: HALO2236.
* dGMP <=> dGDP. ATP + dGMP <=> ADP + dGDP (R02090, EC 2.7.4.8). Catalysed by guanylate kinase: HALO0024.
* CMP => Cytosine. CMP + H2O <=> Cytosine + D-Ribose 5-phosphate (R00510, EC 3.2.2.10). Catalysed by pyrimidine/purine-5'-nucleotide nucleosidase: HALO2556.
* Cytosine => Uracil. Cytosine + H2O <=> Uracil + Ammonia (R00974, EC 3.5.4.1). Catalysed by cytosine/creatinine deaminase: HALO0737.
* Uracil => UMP. UMP + Diphosphate <=> Uracil + 5-Phospho-alpha-D-ribose 1-diphosphate (R00966, EC 2.4.2.9). Catalysed by uracil phosphoribosyltransferase: HALO2238.
* UMP => Uridine. UMP + H2O <=> Uridine + Orthophosphate (R00963, EC 3.1.3.5). Catalysed by 5'/3'-nucleotidase: HALO1267.
* UMP => Uracil. UMP + H2O <=> Uracil + D-Ribose 5-phosphate (R12955, EC 3.2.2.10). Catalysed by pyrimidine/purine-5'-nucleotide nucleosidase: HALO2556.
* CMP => Cytidine. CMP + H2O <=> Cytidine + Orthophosphate (R00511, EC 3.1.3.5). Catalysed by 5'/3'-nucleotidase: HALO1267.
* CMP <=> CDP. ATP + CMP <=> ADP + CDP (R00512, EC 2.7.4.25). Catalysed by CMP/dCMP kinase: HALO2597.
* Cytidine => Uridine. Cytidine + H2O <=> Uridine + Ammonia (R01878, EC 3.5.4.5). Catalysed by cytidine deaminase: HALO3577.
* dUMP => dUDP. ATP + dUMP <=> ADP + dUDP (R02098, EC 2.7.4.9). Catalysed by dTMP kinase: HALO2888.
* dUMP => Deoxyuridine. dUMP + H2O <=> Deoxyuridine + Orthophosphate (R02102, EC 3.1.3.5). Catalysed by 5'/3'-nucleotidase: HALO1267.
* dCMP => Deoxycytidine. dCMP + H2O <=> Deoxycytidine + Orthophosphate (R01664, EC 3.1.3.5). Catalysed by 5'/3'-nucleotidase: HALO1267.
* dCMP <=> dCDP. ATP + dCMP <=> ADP + dCDP (R01665, EC 2.7.4.25). Catalysed by CMP/dCMP kinase: HALO2597.
* Deoxycytidine => Deoxyuridine. Deoxycytidine + H2O <=> Deoxyuridine + Ammonia (R02485, EC 3.5.4.5). Catalysed by cytidine deaminase: HALO3577.
* dCTP => dUTP. dCTP + H2O <=> dUTP + Ammonia (R02325, EC 3.5.4.13). Catalysed by dCTP deaminase: HALO2221.
* dTMP => Thymidine. dTMP + H2O <=> Thymidine + Orthophosphate (R01569, EC 3.1.3.5). Catalysed by 5'/3'-nucleotidase: HALO1267.
* dTMP => Thymine. dTMP + H2O <=> Thymine + 2-Deoxy-D-ribose 1-phosphate (R12956, EC 3.2.2.10). Catalysed by pyrimidine/purine-5'-nucleotide nucleosidase: HALO2556.
* Thymidine <=> Thymine. Thymidine + Orthophosphate <=> Thymine + 2-Deoxy-D-ribose 1-phosphate (R01570, EC 2.4.2.4). Catalysed by thymidine phosphorylase: HALO3574.
* dTTP => dTMP. dTTP + H2O <=> dTMP + Diphosphate (R11323, EC 3.6.1.9, 3.6.1.-). Catalysed by nucleoside triphosphate diphosphatase: HALO2843; nucleoside triphosphate pyrophosphatase: HALO2974.
* Adenosine <=> Adenine. Adenosine + Orthophosphate <=> Adenine + alpha-D-Ribose 1-phosphate (R01561, EC 2.4.2.1). Catalysed by purine-nucleoside phosphorylase: HALO3576; purine-nucleoside/S-methyl-5'-thioadenosine phosphorylase / adenosine deaminase: HALO0958.
* Xanthine => Xanthosine 5'-phosphate. Xanthosine 5'-phosphate + Diphosphate <=> Xanthine + 5-Phospho-alpha-D-ribose 1-diphosphate (R02142, EC 2.4.2.22, 2.4.2.8). Catalysed by hypoxanthine phosphoribosyltransferase: HALO2250; xanthine phosphoribosyltransferase: HALO2236.
* Xanthosine 5'-phosphate => Xanthosine. Xanthosine 5'-phosphate + H2O <=> Xanthosine + Orthophosphate (R02719, EC 3.1.3.5). Catalysed by 5'/3'-nucleotidase: HALO1267.
* Xanthosine <=> Xanthine. Xanthosine + Orthophosphate <=> Xanthine + alpha-D-Ribose 1-phosphate (R02297, EC 2.4.2.1). Catalysed by purine-nucleoside phosphorylase: HALO3576.
* ATP => AMP. ATP + H2O <=> AMP + Diphosphate (R00087, EC 3.6.1.9). Catalysed by nucleoside triphosphate diphosphatase: HALO2843.
* GTP => GMP. GTP + H2O <=> GMP + Diphosphate (R00426, EC 3.6.1.9). Catalysed by nucleoside triphosphate diphosphatase: HALO2843.
* UTP => UMP. UTP + H2O <=> UMP + Diphosphate (R00662, EC 3.6.1.9, 3.6.1.-). Catalysed by nucleoside triphosphate diphosphatase: HALO2843; nucleoside triphosphate pyrophosphatase: HALO2974.
* CTP => CMP. CTP + H2O <=> CMP + Diphosphate (R00515, EC 3.6.1.9, 3.6.1.-). Catalysed by nucleoside triphosphate diphosphatase: HALO2843; nucleoside triphosphate pyrophosphatase: HALO2974.
* XTP => Xanthosine 5'-phosphate. XTP + H2O <=> Xanthosine 5'-phosphate + Diphosphate (R02720, EC 3.6.1.66). Catalysed by XTP/dITP diphosphohydrolase: HALO4535.
* dIDP <=> dITP. ATP + dIDP <=> ADP + dITP (R03530, EC 2.7.4.6). Catalysed by nucleoside-diphosphate kinase: HALO3937.
* dITP => 2'-Deoxyinosine 5'-phosphate. dITP + H2O <=> 2'-Deoxyinosine 5'-phosphate + Diphosphate (R03531, EC 3.6.1.66). Catalysed by XTP/dITP diphosphohydrolase: HALO4535.
* 2'-Deoxyinosine 5'-phosphate => Deoxyinosine. 2'-Deoxyinosine 5'-phosphate + H2O <=> Deoxyinosine + Orthophosphate (R12958, EC 3.1.3.5). Catalysed by 5'/3'-nucleotidase: HALO1267.
* Deoxyinosine <=> Hypoxanthine. Deoxyinosine + Orthophosphate <=> Hypoxanthine + 2-Deoxy-D-ribose 1-phosphate (R02748, EC 2.4.2.1). Catalysed by purine-nucleoside phosphorylase: HALO3576.
* IDP <=> ITP. ATP + IDP <=> ADP + ITP (R00722, EC 2.7.4.6). Catalysed by nucleoside-diphosphate kinase: HALO3937.
* dAMP <=> dADP. ATP + dAMP <=> ADP + dADP (R01547, EC 2.7.4.3). Catalysed by adenylate kinase: HALO1079.
* dAMP => Deoxyadenosine. dAMP + H2O <=> Deoxyadenosine + Orthophosphate (R02088, EC 3.1.3.5). Catalysed by 5'/3'-nucleotidase: HALO1267.
* Deoxyadenosine <=> Adenine. Deoxyadenosine + Orthophosphate <=> Adenine + 2-Deoxy-D-ribose 1-phosphate (R02557, EC 2.4.2.1). Catalysed by purine-nucleoside phosphorylase: HALO3576.

This pathway is Nucleotide metabolism - Halomonas sp. R57-5.
KEGG pathway ham01232
Class: Pathway map

[Modules complete in this genome]
* Adenine ribonucleotide biosynthesis, IMP => ADP,ATP (M00049)
* Guanine ribonucleotide biosynthesis, IMP => GDP,GTP (M00050)
* Pyrimidine ribonucleotide biosynthesis, UMP => UDP/UTP,CDP/CTP (M00052)
* Deoxyribonucleotide biosynthesis, ADP/GDP/CDP/UDP => dATP/dGTP/dCTP/dUTP (M00053)
* Pyrimidine deoxyribonucleotide biosynthesis, UDP => dTTP (M00938)
* Guanine ribonucleotide degradation, GMP => Urate (M00959)
* Adenine ribonucleotide degradation, AMP => Urate (M00958)
